One subsystem of Male whole body metabolic reconstruction, Harvey. (Digital-Metabolic-Twin-Centre/gpuGEM), a genome-scale metabolic model of Homo sapiens: 47122 reactions and 439 genes (part 218 of 230).
The model file names no subsystems; reactions are grouped by the subsystem or pathway that their identifiers have in BiGG, VMH, KEGG or MetaCyc, so a group may be only a fragment of its pathway.

reaction | equation | compartment | EC | gene rule | PMID
Nkcells_r2525 | Nkcells_gln_L [extracellular space] ⇌ Nkcells_gln_L [cytosol] | several | - | SLC43A1 | -
Nkcells_GLNtm | Nkcells_gln_L [cytosol] → Nkcells_gln_L [mitochondrion] | several | - | - | -
Monocyte_ADEt | Monocyte_ade [extracellular space] ⇌ Monocyte_ade [cytosol] | several | - | SLC29A2 | -
Monocyte_C181CRNt | Monocyte_odecrn [cytosol] ⇌ Monocyte_odecrn [mitochondrion] | several | - | SLC25A20 | -
Monocyte_CYANt | Monocyte_cyan [extracellular space] ⇌ Monocyte_cyan [cytosol] | several | - | - | -
Monocyte_DAGt | Monocyte_dag_hs [extracellular space] ⇌ Monocyte_dag_hs [cytosol] | several | - | - | -
Monocyte_DGSNt | Monocyte_dgsn [extracellular space] ⇌ Monocyte_dgsn [cytosol] | several | - | SLC29A2 | -
Monocyte_DGSNtm | Monocyte_dgsn [cytosol] ⇌ Monocyte_dgsn [mitochondrion] | several | - | - | -
Monocyte_DNDPt28m | Monocyte_dcdp [cytosol] + Monocyte_dgdp [mitochondrion] → Monocyte_dgdp [cytosol] + Monocyte_dcdp [mitochondrion] | several | - | SLC25A19 | -
Monocyte_DNDPt38m | Monocyte_dutp [cytosol] + Monocyte_dudp [mitochondrion] → Monocyte_dudp [cytosol] + Monocyte_dutp [mitochondrion] | several | - | SLC25A19 | -
Monocyte_DNDPt47m | Monocyte_dtdp [mitochondrion] + Monocyte_dttp [cytosol] → Monocyte_dttp [mitochondrion] + Monocyte_dtdp [cytosol] | several | - | SLC25A19 | -
Monocyte_LEUKTRE4t | Monocyte_leuktrE4 [extracellular space] ⇌ Monocyte_leuktrE4 [cytosol] | several | - | SLC22A10 | -
Monocyte_MANtly | Monocyte_man [compartment l] → Monocyte_man [cytosol] | several | - | - | -
Monocyte_RAtn3 | Monocyte_13_cis_retn [cytosol] ⇌ Monocyte_13_cis_retn [nucleus] | several | - | - | -
Monocyte_RETFAt | Monocyte_retfa [cytosol] → Monocyte_retfa [extracellular space] | several | - | - | -
Monocyte_TCYNTt | Monocyte_tcynt [cytosol] → Monocyte_tcynt [extracellular space] | several | - | - | -
Monocyte_URAt | Monocyte_ura [cytosol] ⇌ Monocyte_ura [extracellular space] | several | - | SLC29A2 | -
Monocyte_4MOPte | Monocyte_4mop [extracellular space] ⇌ Monocyte_4mop [cytosol] | several | - | - | -
Monocyte_ANTHte | Monocyte_anth [extracellular space] ⇌ Monocyte_anth [cytosol] | several | - | - | -
Monocyte_FUMtr | Monocyte_fum [extracellular space] ⇌ Monocyte_fum [cytosol] | several | - | - | -
Monocyte_5HPETtd | Monocyte_5HPET [cytosol] ⇌ Monocyte_5HPET [extracellular space] | several | - | - | -
Monocyte_TMLYStd | Monocyte_tmlys [cytosol] ⇌ Monocyte_tmlys [extracellular space] | several | - | - | -
Monocyte_LHCYSTINt | Monocyte_Lhcystin [cytosol] ⇌ Monocyte_Lhcystin [extracellular space] | several | - | - | -
Monocyte_S2L2N2M2Mt | Monocyte_s2l2n2m2m [extracellular space] ⇌ Monocyte_s2l2n2m2m [cytosol] | several | - | - | -
Monocyte_S2L2N2M2Mtl | Monocyte_s2l2n2m2m [cytosol] ⇌ Monocyte_s2l2n2m2m [compartment l] | several | - | - | -
Monocyte_PAIL_hs_SECt | Monocyte_pail_hs [cytosol] → Monocyte_pail_hs [extracellular space] | several | - | - | -
Monocyte_HMR_1620 | Monocyte_thcholstoic [cytosol] ⇌ Monocyte_thcholstoic [mitochondrion] | several | - | SLC27A5 or SLC27A2 | -
Platelet_ADEt | Platelet_ade [extracellular space] ⇌ Platelet_ade [cytosol] | several | - | SLC29A2 | -
Platelet_DNDPt39m | Platelet_dutp [cytosol] + Platelet_dgdp [mitochondrion] → Platelet_dgdp [cytosol] + Platelet_dutp [mitochondrion] | several | - | SLC25A19 | -
Platelet_G3PD2m | Platelet_fad [mitochondrion] + Platelet_glyc3p [cytosol] → Platelet_fadh2 [mitochondrion] + Platelet_dhap [cytosol] | several | - | GPD2 | -
Platelet_r0801 | Platelet_gtp [cytosol] + Platelet_gdp [mitochondrion] ⇌ Platelet_gdp [cytosol] + Platelet_gtp [mitochondrion] | several | - | SLC25A6 | -
Platelet_r1050 | Platelet_chsterol [extracellular space] ⇌ Platelet_chsterol [cytosol] | several | - | - | -
Platelet_ADPOHt | Platelet_adpoh [cytosol] ⇌ Platelet_adpoh [extracellular space] | several | - | - | -
Platelet_ETHAt | Platelet_etha [extracellular space] ⇌ Platelet_etha [cytosol] | several | - | - | -
Platelet_CE2026tm | Platelet_CE2026 [mitochondrion] → Platelet_CE2026 [cytosol] | several | - | - | -
Platelet_HMR_9680 | Platelet_oaa [compartment x] ⇌ Platelet_oaa [cytosol] | several | - | - | -
RBC_CRNt | RBC_crn [extracellular space] ⇌ RBC_crn [cytosol] | several | - | SLC22A5 | -
RBC_URAt | RBC_ura [extracellular space] ⇌ RBC_ura [cytosol] | several | - | SLC29A2 | -
RBC_GLYCTDle | RBC_glyc [extracellular space] ⇌ RBC_glyc [cytosol] | several | - | - | -
RBC_5MTAte | RBC_5mta [cytosol] ⇌ RBC_5mta [extracellular space] | several | - | - | -
RBC_MAL_Lte | RBC_mal_L [extracellular space] ⇌ RBC_mal_L [cytosol] | several | - | - | -
RBC_GUDACtr2 | RBC_gudac [extracellular space] ⇌ RBC_gudac [cytosol] | several | - | - | -
RBC_XTSNtr | RBC_xtsn [extracellular space] ⇌ RBC_xtsn [cytosol] | several | - | - | -
RBC_C04805td | RBC_C04805 [cytosol] ⇌ RBC_C04805 [extracellular space] | several | - | - | -
RBC_C11695td | RBC_C11695 [cytosol] ⇌ RBC_C11695 [extracellular space] | several | - | - | -
RBC_GLYPROt | RBC_glypro [cytosol] ⇌ RBC_glypro [extracellular space] | several | - | - | -
RBC_DHBPTt | RBC_dhbpt [cytosol] ⇌ RBC_dhbpt [extracellular space] | several | - | - | -
RBC_GUAt | RBC_gua [extracellular space] ⇌ RBC_gua [cytosol] | several | - | SLC29A2 | -
RBC_34DHOXMANDte | RBC_34dhoxmand [cytosol] ⇌ RBC_34dhoxmand [extracellular space] | several | - | SLC22A8 or SLC22A6 | -
RBC_CE1617te | RBC_CE1617 [cytosol] ⇌ RBC_CE1617 [extracellular space] | several | - | - | -
RBC_CE1401te | RBC_CE1401 [cytosol] ⇌ RBC_CE1401 [extracellular space] | several | - | - | -
RBC_FDPte | RBC_fdp [cytosol] ⇌ RBC_fdp [extracellular space] | several | - | - | -
SI_EX_adp[lu]_[luSI] | ADP C10H12N5O10P2 [lu] → ADP C10H12N5O10P2 [luSI] | several | - | - | -
SI_EX_nad[lu]_[luSI] | NAD+ [lu] → NAD+ [luSI] | several | - | - | -
SI_EX_nadp[lu]_[luSI] | NADP+ [lu] → NADP+ [luSI] | several | - | - | -
GI_EX_10fthf[lu]_[d] | 10fthf [d] → 10fthf [lu] | several | - | - | -
SI_EX_10fthf[lu]_[luSI] | 10fthf [lu] → 10fthf [luSI] | several | - | - | -
SI_EX_10fthf[luSI]_[luLI] | 10fthf [luSI] → 10fthf [luLI] | several | - | - | -
LI_EX_10fthf[luLI]_[fe] | 10fthf [luLI] → 10fthf [fe] | several | - | - | -
GI_EX_10fthf5glu[lu]_[d] | 10fthf5glu [d] → 10fthf5glu [lu] | several | - | - | -
SI_EX_10fthf5glu[lu]_[luSI] | 10fthf5glu [lu] → 10fthf5glu [luSI] | several | - | - | -
SI_EX_10fthf5glu[luSI]_[luLI] | 10fthf5glu [luSI] → 10fthf5glu [luLI] | several | - | - | -
LI_EX_10fthf5glu[luLI]_[fe] | 10fthf5glu [luLI] → 10fthf5glu [fe] | several | - | - | -
GI_EX_10fthf6glu[lu]_[d] | 10fthf6glu [d] → 10fthf6glu [lu] | several | - | - | -
SI_EX_10fthf6glu[lu]_[luSI] | 10fthf6glu [lu] → 10fthf6glu [luSI] | several | - | - | -
SI_EX_10fthf6glu[luSI]_[luLI] | 10fthf6glu [luSI] → 10fthf6glu [luLI] | several | - | - | -
LI_EX_10fthf6glu[luLI]_[fe] | 10fthf6glu [luLI] → 10fthf6glu [fe] | several | - | - | -
GI_EX_10fthf7glu[lu]_[d] | 10fthf7glu [d] → 10fthf7glu [lu] | several | - | - | -
SI_EX_10fthf7glu[lu]_[luSI] | 10fthf7glu [lu] → 10fthf7glu [luSI] | several | - | - | -
SI_EX_10fthf7glu[luSI]_[luLI] | 10fthf7glu [luSI] → 10fthf7glu [luLI] | several | - | - | -
LI_EX_10fthf7glu[luLI]_[fe] | 10fthf7glu [luLI] → 10fthf7glu [fe] | several | - | - | -
GI_EX_11_cis_retfa[lu]_[d] | 11_cis_retfa [d] → 11_cis_retfa [lu] | several | - | - | -
SI_EX_11_cis_retfa[lu]_[luSI] | 11_cis_retfa [lu] → 11_cis_retfa [luSI] | several | - | - | -
SI_EX_11_cis_retfa[luSI]_[luLI] | 11_cis_retfa [luSI] → 11_cis_retfa [luLI] | several | - | - | -
LI_EX_11_cis_retfa[luLI]_[fe] | 11_cis_retfa [luLI] → 11_cis_retfa [fe] | several | - | - | -
GI_EX_11docrtsl[lu]_[d] | 11docrtsl [d] → 11docrtsl [lu] | several | - | - | -
SI_EX_11docrtsl[lu]_[luSI] | 11docrtsl [lu] → 11docrtsl [luSI] | several | - | - | -
SI_EX_11docrtsl[luSI]_[luLI] | 11docrtsl [luSI] → 11docrtsl [luLI] | several | - | - | -
LI_EX_11docrtsl[luLI]_[fe] | 11docrtsl [luLI] → 11docrtsl [fe] | several | - | - | -
GI_EX_11docrtstrn[lu]_[d] | 11docrtstrn [d] → 11docrtstrn [lu] | several | - | - | -
SI_EX_11docrtstrn[lu]_[luSI] | 11docrtstrn [lu] → 11docrtstrn [luSI] | several | - | - | -
SI_EX_11docrtstrn[luSI]_[luLI] | 11docrtstrn [luSI] → 11docrtstrn [luLI] | several | - | - | -
LI_EX_11docrtstrn[luLI]_[fe] | 11docrtstrn [luLI] → 11docrtstrn [fe] | several | - | - | -
GI_EX_12HPET[lu]_[d] | 12HPET [d] → 12HPET [lu] | several | - | - | -
SI_EX_12HPET[lu]_[luSI] | 12HPET [lu] → 12HPET [luSI] | several | - | - | -
GI_EX_12dgr120[lu]_[d] | 12dgr120 [d] → 12dgr120 [lu] | several | - | - | -
SI_EX_12dgr120[lu]_[luSI] | 12dgr120 [lu] → 12dgr120 [luSI] | several | - | - | -
SI_EX_12dgr120[luSI]_[luLI] | 12dgr120 [luSI] → 12dgr120 [luLI] | several | - | - | -
LI_EX_12dgr120[luLI]_[fe] | 12dgr120 [luLI] → 12dgr120 [fe] | several | - | - | -
GI_EX_12harachd[lu]_[d] | 12harachd [d] → 12harachd [lu] | several | - | - | -
SI_EX_12harachd[lu]_[luSI] | 12harachd [lu] → 12harachd [luSI] | several | - | - | -
SI_EX_12harachd[luSI]_[luLI] | 12harachd [luSI] → 12harachd [luLI] | several | - | - | -
LI_EX_12harachd[luLI]_[fe] | 12harachd [luLI] → 12harachd [fe] | several | - | - | -
GI_EX_12ppd_R[lu]_[d] | 12ppd_R [d] → 12ppd_R [lu] | several | - | - | -
SI_EX_12ppd_R[lu]_[luSI] | 12ppd_R [lu] → 12ppd_R [luSI] | several | - | - | -
SI_EX_12ppd_R[luSI]_[luLI] | 12ppd_R [luSI] → 12ppd_R [luLI] | several | - | - | -
LI_EX_12ppd_R[luLI]_[fe] | 12ppd_R [luLI] → 12ppd_R [fe] | several | - | - | -
GI_EX_13_cis_retn[lu]_[d] | 13_cis_retn [d] → 13_cis_retn [lu] | several | - | - | -
SI_EX_13_cis_retn[lu]_[luSI] | 13_cis_retn [lu] → 13_cis_retn [luSI] | several | - | - | -
SI_EX_13_cis_retn[luSI]_[luLI] | 13_cis_retn [luSI] → 13_cis_retn [luLI] | several | - | - | -
LI_EX_13_cis_retn[luLI]_[fe] | 13_cis_retn [luLI] → 13_cis_retn [fe] | several | - | - | -
GI_EX_13_cis_retnglc[lu]_[d] | 13_cis_retnglc [d] → 13_cis_retnglc [lu] | several | - | - | -
SI_EX_13_cis_retnglc[lu]_[luSI] | 13_cis_retnglc [lu] → 13_cis_retnglc [luSI] | several | - | - | -
SI_EX_13_cis_retnglc[luSI]_[luLI] | 13_cis_retnglc [luSI] → 13_cis_retnglc [luLI] | several | - | - | -
LI_EX_13_cis_retnglc[luLI]_[fe] | 13_cis_retnglc [luLI] → 13_cis_retnglc [fe] | several | - | - | -
GI_EX_13dampp[lu]_[d] | 13dampp [d] → 13dampp [lu] | several | - | - | -
SI_EX_13dampp[lu]_[luSI] | 13dampp [lu] → 13dampp [luSI] | several | - | - | -
SI_EX_13dampp[luSI]_[luLI] | 13dampp [luSI] → 13dampp [luLI] | several | - | - | -
LI_EX_13dampp[luLI]_[fe] | 13dampp [luLI] → 13dampp [fe] | several | - | - | -
GI_EX_15HPET[lu]_[d] | 15HPET [d] → 15HPET [lu] | several | - | - | -
SI_EX_15HPET[lu]_[luSI] | 15HPET [lu] → 15HPET [luSI] | several | - | - | -
SI_EX_15HPET[luSI]_[luLI] | 15HPET [luSI] → 15HPET [luLI] | several | - | - | -
LI_EX_15HPET[luLI]_[fe] | 15HPET [luLI] → 15HPET [fe] | several | - | - | -
GI_EX_15kprostgf2[lu]_[d] | 15kprostgf2 [d] → 15kprostgf2 [lu] | several | - | - | -
SI_EX_15kprostgf2[lu]_[luSI] | 15kprostgf2 [lu] → 15kprostgf2 [luSI] | several | - | - | -
SI_EX_15kprostgf2[luSI]_[luLI] | 15kprostgf2 [luSI] → 15kprostgf2 [luLI] | several | - | - | -
LI_EX_15kprostgf2[luLI]_[fe] | 15kprostgf2 [luLI] → 15kprostgf2 [fe] | several | - | - | -
GI_EX_18harachd[lu]_[d] | 18harachd [d] → 18harachd [lu] | several | - | - | -
SI_EX_18harachd[lu]_[luSI] | 18harachd [lu] → 18harachd [luSI] | several | - | - | -
SI_EX_18harachd[luSI]_[luLI] | 18harachd [luSI] → 18harachd [luLI] | several | - | - | -
LI_EX_18harachd[luLI]_[fe] | 18harachd [luLI] → 18harachd [fe] | several | - | - | -
GI_EX_1a25dhvitd2[lu]_[d] | 1a25dhvitd2 [d] → 1a25dhvitd2 [lu] | several | - | - | -
SI_EX_1a25dhvitd2[lu]_[luSI] | 1a25dhvitd2 [lu] → 1a25dhvitd2 [luSI] | several | - | - | -
SI_EX_1a25dhvitd2[luSI]_[luLI] | 1a25dhvitd2 [luSI] → 1a25dhvitd2 [luLI] | several | - | - | -
LI_EX_1a25dhvitd2[luLI]_[fe] | 1a25dhvitd2 [luLI] → 1a25dhvitd2 [fe] | several | - | - | -
GI_EX_1a25dhvitd3[lu]_[d] | 1a25dhvitd3 [d] → 1a25dhvitd3 [lu] | several | - | - | -
SI_EX_1a25dhvitd3[lu]_[luSI] | 1a25dhvitd3 [lu] → 1a25dhvitd3 [luSI] | several | - | - | -
SI_EX_1a25dhvitd3[luSI]_[luLI] | 1a25dhvitd3 [luSI] → 1a25dhvitd3 [luLI] | several | - | - | -
LI_EX_1a25dhvitd3[luLI]_[fe] | 1a25dhvitd3 [luLI] → 1a25dhvitd3 [fe] | several | - | - | -
GI_EX_1mncam[lu]_[d] | 1mncam [d] → 1mncam [lu] | several | - | - | -
SI_EX_1mncam[lu]_[luSI] | 1mncam [lu] → 1mncam [luSI] | several | - | - | -
SI_EX_1mncam[luSI]_[luLI] | 1mncam [luSI] → 1mncam [luLI] | several | - | - | -
LI_EX_1mncam[luLI]_[fe] | 1mncam [luLI] → 1mncam [fe] | several | - | - | -
GI_EX_21hprgnlone[lu]_[d] | 21hprgnlone [d] → 21hprgnlone [lu] | several | - | - | -
SI_EX_21hprgnlone[lu]_[luSI] | 21hprgnlone [lu] → 21hprgnlone [luSI] | several | - | - | -
SI_EX_21hprgnlone[luSI]_[luLI] | 21hprgnlone [luSI] → 21hprgnlone [luLI] | several | - | - | -
LI_EX_21hprgnlone[luLI]_[fe] | 21hprgnlone [luLI] → 21hprgnlone [fe] | several | - | - | -
GI_EX_23cump[lu]_[d] | 23cump [d] → 23cump [lu] | several | - | - | -
SI_EX_23cump[lu]_[luSI] | 23cump [lu] → 23cump [luSI] | several | - | - | -
SI_EX_23cump[luSI]_[luLI] | 23cump [luSI] → 23cump [luLI] | several | - | - | -
LI_EX_23cump[luLI]_[fe] | 23cump [luLI] → 23cump [fe] | several | - | - | -
GI_EX_2425dhvitd2[lu]_[d] | 2425dhvitd2 [d] → 2425dhvitd2 [lu] | several | - | - | -
SI_EX_2425dhvitd2[lu]_[luSI] | 2425dhvitd2 [lu] → 2425dhvitd2 [luSI] | several | - | - | -
SI_EX_2425dhvitd2[luSI]_[luLI] | 2425dhvitd2 [luSI] → 2425dhvitd2 [luLI] | several | - | - | -
LI_EX_2425dhvitd2[luLI]_[fe] | 2425dhvitd2 [luLI] → 2425dhvitd2 [fe] | several | - | - | -
GI_EX_2425dhvitd3[lu]_[d] | 2425dhvitd3 [d] → 2425dhvitd3 [lu] | several | - | - | -
GI_EX_25hvitd2[lu]_[d] | 25hvitd2 [d] → 25hvitd2 [lu] | several | - | - | -
SI_EX_25hvitd2[lu]_[luSI] | 25hvitd2 [lu] → 25hvitd2 [luSI] | several | - | - | -
SI_EX_25hvitd2[luSI]_[luLI] | 25hvitd2 [luSI] → 25hvitd2 [luLI] | several | - | - | -
LI_EX_25hvitd2[luLI]_[fe] | 25hvitd2 [luLI] → 25hvitd2 [fe] | several | - | - | -
GI_EX_2h3mv[lu]_[d] | 2h3mv [d] → 2h3mv [lu] | several | - | - | -
SI_EX_2h3mv[lu]_[luSI] | 2h3mv [lu] → 2h3mv [luSI] | several | - | - | -
SI_EX_2h3mv[luSI]_[luLI] | 2h3mv [luSI] → 2h3mv [luLI] | several | - | - | -
LI_EX_2h3mv[luLI]_[fe] | 2h3mv [luLI] → 2h3mv [fe] | several | - | - | -
GI_EX_2hb[lu]_[d] | 2hb [d] → 2hb [lu] | several | - | - | -
SI_EX_2hb[lu]_[luSI] | 2hb [lu] → 2hb [luSI] | several | - | - | -
SI_EX_2hb[luSI]_[luLI] | 2hb [luSI] → 2hb [luLI] | several | - | - | -
LI_EX_2hb[luLI]_[fe] | 2hb [luLI] → 2hb [fe] | several | - | - | -
Colon_EX_2hb[luC]_[luLI] | 2hb [luLI] → Colon_2hb [luC] | several | - | - | -
GI_EX_2hiv[lu]_[d] | 2hiv [d] → 2hiv [lu] | several | - | - | -
SI_EX_2hiv[lu]_[luSI] | 2hiv [lu] → 2hiv [luSI] | several | - | - | -
SI_EX_2hiv[luSI]_[luLI] | 2hiv [luSI] → 2hiv [luLI] | several | - | - | -
LI_EX_2hiv[luLI]_[fe] | 2hiv [luLI] → 2hiv [fe] | several | - | - | -
GI_EX_2m3hbu[lu]_[d] | 2m3hbu [d] → 2m3hbu [lu] | several | - | - | -
SI_EX_2m3hbu[lu]_[luSI] | 2m3hbu [lu] → 2m3hbu [luSI] | several | - | - | -
SI_EX_2m3hbu[luSI]_[luLI] | 2m3hbu [luSI] → 2m3hbu [luLI] | several | - | - | -
LI_EX_2m3hbu[luLI]_[fe] | 2m3hbu [luLI] → 2m3hbu [fe] | several | - | - | -
GI_EX_2m3hvac[lu]_[d] | 2m3hvac [d] → 2m3hvac [lu] | several | - | - | -
GI_EX_2mcit[lu]_[d] | 2mcit [d] → 2mcit [lu] | several | - | - | -
SI_EX_2mcit[lu]_[luSI] | 2mcit [lu] → 2mcit [luSI] | several | - | - | -
SI_EX_2mcit[luSI]_[luLI] | 2mcit [luSI] → 2mcit [luLI] | several | - | - | -
LI_EX_2mcit[luLI]_[fe] | 2mcit [luLI] → 2mcit [fe] | several | - | - | -
GI_EX_2obut[lu]_[d] | 2obut [d] → 2obut [lu] | several | - | - | -
GI_EX_2oxoadp[lu]_[d] | 2oxoadp [d] → 2oxoadp [lu] | several | - | - | -
SI_EX_2oxoadp[lu]_[luSI] | 2oxoadp [lu] → 2oxoadp [luSI] | several | - | - | -
SI_EX_2oxoadp[luSI]_[luLI] | 2oxoadp [luSI] → 2oxoadp [luLI] | several | - | - | -
LI_EX_2oxoadp[luLI]_[fe] | 2oxoadp [luLI] → 2oxoadp [fe] | several | - | - | -
GI_EX_2pg[lu]_[d] | 2pg [d] → 2pg [lu] | several | - | - | -
SI_EX_2pg[lu]_[luSI] | 2pg [lu] → 2pg [luSI] | several | - | - | -
SI_EX_2pg[luSI]_[luLI] | 2pg [luSI] → 2pg [luLI] | several | - | - | -
LI_EX_2pg[luLI]_[fe] | 2pg [luLI] → 2pg [fe] | several | - | - | -
GI_EX_34dhoxmand[lu]_[d] | 34dhoxmand [d] → 34dhoxmand [lu] | several | - | - | -
SI_EX_34dhoxmand[lu]_[luSI] | 34dhoxmand [lu] → 34dhoxmand [luSI] | several | - | - | -
SI_EX_34dhoxmand[luSI]_[luLI] | 34dhoxmand [luSI] → 34dhoxmand [luLI] | several | - | - | -
LI_EX_34dhoxmand[luLI]_[fe] | 34dhoxmand [luLI] → 34dhoxmand [fe] | several | - | - | -
GI_EX_34dhoxpeg[lu]_[d] | 34dhoxpeg [d] → 34dhoxpeg [lu] | several | - | - | -
SI_EX_34dhoxpeg[lu]_[luSI] | 34dhoxpeg [lu] → 34dhoxpeg [luSI] | several | - | - | -
SI_EX_34dhoxpeg[luSI]_[luLI] | 34dhoxpeg [luSI] → 34dhoxpeg [luLI] | several | - | - | -
LI_EX_34dhoxpeg[luLI]_[fe] | 34dhoxpeg [luLI] → 34dhoxpeg [fe] | several | - | - | -
GI_EX_34dhpe[lu]_[d] | 34dhpe [d] → 34dhpe [lu] | several | - | - | -
SI_EX_34dhpe[lu]_[luSI] | 34dhpe [lu] → 34dhpe [luSI] | several | - | - | -
SI_EX_34dhpe[luSI]_[luLI] | 34dhpe [luSI] → 34dhpe [luLI] | several | - | - | -
LI_EX_34dhpe[luLI]_[fe] | 34dhpe [luLI] → 34dhpe [fe] | several | - | - | -
GI_EX_34hpl[lu]_[d] | 34hpl [d] → 34hpl [lu] | several | - | - | -
SI_EX_34hpl[lu]_[luSI] | 34hpl [lu] → 34hpl [luSI] | several | - | - | -
SI_EX_34hpl[luSI]_[luLI] | 34hpl [luSI] → 34hpl [luLI] | several | - | - | -
LI_EX_34hpl[luLI]_[fe] | 34hpl [luLI] → 34hpl [fe] | several | - | - | -
GI_EX_34hpp[lu]_[d] | 34hpp [d] → 34hpp [lu] | several | - | - | -
SI_EX_34hpp[lu]_[luSI] | 34hpp [lu] → 34hpp [luSI] | several | - | - | -
SI_EX_34hpp[luSI]_[luLI] | 34hpp [luSI] → 34hpp [luLI] | several | - | - | -
LI_EX_34hpp[luLI]_[fe] | 34hpp [luLI] → 34hpp [fe] | several | - | - | -
GI_EX_35cgmp[lu]_[d] | 35cgmp [d] → 35cgmp [lu] | several | - | - | -
SI_EX_35cgmp[lu]_[luSI] | 35cgmp [lu] → 35cgmp [luSI] | several | - | - | -
SI_EX_35cgmp[luSI]_[luLI] | 35cgmp [luSI] → 35cgmp [luLI] | several | - | - | -
LI_EX_35cgmp[luLI]_[fe] | 35cgmp [luLI] → 35cgmp [fe] | several | - | - | -
GI_EX_3aib[lu]_[d] | 3aib [d] → 3aib [lu] | several | - | - | -
GI_EX_3aib_D[lu]_[d] | 3aib_D [d] → 3aib_D [lu] | several | - | - | -
SI_EX_3aib_D[lu]_[luSI] | 3aib_D [lu] → 3aib_D [luSI] | several | - | - | -
SI_EX_3aib_D[luSI]_[luLI] | 3aib_D [luSI] → 3aib_D [luLI] | several | - | - | -
LI_EX_3aib_D[luLI]_[fe] | 3aib_D [luLI] → 3aib_D [fe] | several | - | - | -
GI_EX_3bcrn[lu]_[d] | 3bcrn [d] → 3bcrn [lu] | several | - | - | -
GI_EX_3ddcrn[lu]_[d] | 3ddcrn [d] → 3ddcrn [lu] | several | - | - | -
SI_EX_3ddcrn[lu]_[luSI] | 3ddcrn [lu] → 3ddcrn [luSI] | several | - | - | -
GI_EX_3deccrn[lu]_[d] | 3deccrn [d] → 3deccrn [lu] | several | - | - | -
SI_EX_3deccrn[lu]_[luSI] | 3deccrn [lu] → 3deccrn [luSI] | several | - | - | -
GI_EX_3dhcdchol[lu]_[d] | 3dhcdchol [d] → 3dhcdchol [lu] | several | - | - | -
SI_EX_3dhcdchol[lu]_[luSI] | 3dhcdchol [lu] → 3dhcdchol [luSI] | several | - | - | -
GI_EX_3dhchol[lu]_[d] | 3dhchol [d] → 3dhchol [lu] | several | - | - | -
SI_EX_3dhchol[lu]_[luSI] | 3dhchol [lu] → 3dhchol [luSI] | several | - | - | -
GI_EX_3dhdchol[lu]_[d] | 3dhdchol [d] → 3dhdchol [lu] | several | - | - | -
SI_EX_3dhdchol[lu]_[luSI] | 3dhdchol [lu] → 3dhdchol [luSI] | several | - | - | -
GI_EX_3dhlchol[lu]_[d] | 3dhlchol [d] → 3dhlchol [lu] | several | - | - | -
SI_EX_3dhlchol[lu]_[luSI] | 3dhlchol [lu] → 3dhlchol [luSI] | several | - | - | -
GI_EX_3h3mglt[lu]_[d] | 3h3mglt [d] → 3h3mglt [lu] | several | - | - | -
SI_EX_3h3mglt[lu]_[luSI] | 3h3mglt [lu] → 3h3mglt [luSI] | several | - | - | -
SI_EX_3h3mglt[luSI]_[luLI] | 3h3mglt [luSI] → 3h3mglt [luLI] | several | - | - | -
LI_EX_3h3mglt[luLI]_[fe] | 3h3mglt [luLI] → 3h3mglt [fe] | several | - | - | -
GI_EX_3hadpac[lu]_[d] | 3hadpac [d] → 3hadpac [lu] | several | - | - | -
SI_EX_3hadpac[lu]_[luSI] | 3hadpac [lu] → 3hadpac [luSI] | several | - | - | -
SI_EX_3hadpac[luSI]_[luLI] | 3hadpac [luSI] → 3hadpac [luLI] | several | - | - | -
LI_EX_3hadpac[luLI]_[fe] | 3hadpac [luLI] → 3hadpac [fe] | several | - | - | -
GI_EX_3hanthrn[lu]_[d] | 3hanthrn [d] → 3hanthrn [lu] | several | - | - | -
SI_EX_3hanthrn[lu]_[luSI] | 3hanthrn [lu] → 3hanthrn [luSI] | several | - | - | -
SI_EX_3hanthrn[luSI]_[luLI] | 3hanthrn [luSI] → 3hanthrn [luLI] | several | - | - | -
LI_EX_3hanthrn[luLI]_[fe] | 3hanthrn [luLI] → 3hanthrn [fe] | several | - | - | -
GI_EX_3hdececrn[lu]_[d] | 3hdececrn [d] → 3hdececrn [lu] | several | - | - | -
SI_EX_3hdececrn[lu]_[luSI] | 3hdececrn [lu] → 3hdececrn [luSI] | several | - | - | -
GI_EX_3hexdcrn[lu]_[d] | 3hexdcrn [d] → 3hexdcrn [lu] | several | - | - | -
SI_EX_3hexdcrn[lu]_[luSI] | 3hexdcrn [lu] → 3hexdcrn [luSI] | several | - | - | -
GI_EX_3hivac[lu]_[d] | 3hivac [d] → 3hivac [lu] | several | - | - | -
SI_EX_3hivac[lu]_[luSI] | 3hivac [lu] → 3hivac [luSI] | several | - | - | -
SI_EX_3hivac[luSI]_[luLI] | 3hivac [luSI] → 3hivac [luLI] | several | - | - | -
LI_EX_3hivac[luLI]_[fe] | 3hivac [luLI] → 3hivac [fe] | several | - | - | -
GI_EX_3hmp[lu]_[d] | 3hmp [d] → 3hmp [lu] | several | - | - | -
SI_EX_3hmp[lu]_[luSI] | 3hmp [lu] → 3hmp [luSI] | several | - | - | -
SI_EX_3hmp[luSI]_[luLI] | 3hmp [luSI] → 3hmp [luLI] | several | - | - | -
LI_EX_3hmp[luLI]_[fe] | 3hmp [luLI] → 3hmp [fe] | several | - | - | -
GI_EX_3hpp[lu]_[d] | 3hpp [d] → 3hpp [lu] | several | - | - | -
SI_EX_3hpp[lu]_[luSI] | 3hpp [lu] → 3hpp [luSI] | several | - | - | -
SI_EX_3hpp[luSI]_[luLI] | 3hpp [luSI] → 3hpp [luLI] | several | - | - | -
LI_EX_3hpp[luLI]_[fe] | 3hpp [luLI] → 3hpp [fe] | several | - | - | -
GI_EX_3hpppnohgluc[lu]_[d] | 3hpppnohgluc [d] → 3hpppnohgluc [lu] | several | - | - | -
SI_EX_3hpppnohgluc[lu]_[luSI] | 3hpppnohgluc [lu] → 3hpppnohgluc [luSI] | several | - | - | -
SI_EX_3hpppnohgluc[luSI]_[luLI] | 3hpppnohgluc [luSI] → 3hpppnohgluc [luLI] | several | - | - | -
LI_EX_3hpppnohgluc[luLI]_[fe] | 3hpppnohgluc [luLI] → 3hpppnohgluc [fe] | several | - | - | -
GI_EX_3ivcrn[lu]_[d] | 3ivcrn [d] → 3ivcrn [lu] | several | - | - | -
SI_EX_3ivcrn[lu]_[luSI] | 3ivcrn [lu] → 3ivcrn [luSI] | several | - | - | -
GI_EX_3mglutac[lu]_[d] | 3mglutac [d] → 3mglutac [lu] | several | - | - | -
SI_EX_3mglutac[lu]_[luSI] | 3mglutac [lu] → 3mglutac [luSI] | several | - | - | -
SI_EX_3mglutac[luSI]_[luLI] | 3mglutac [luSI] → 3mglutac [luLI] | several | - | - | -
LI_EX_3mglutac[luLI]_[fe] | 3mglutac [luLI] → 3mglutac [fe] | several | - | - | -
GI_EX_3mglutr[lu]_[d] | 3mglutr [d] → 3mglutr [lu] | several | - | - | -
SI_EX_3mglutr[lu]_[luSI] | 3mglutr [lu] → 3mglutr [luSI] | several | - | - | -
SI_EX_3mglutr[luSI]_[luLI] | 3mglutr [luSI] → 3mglutr [luLI] | several | - | - | -
LI_EX_3mglutr[luLI]_[fe] | 3mglutr [luLI] → 3mglutr [fe] | several | - | - | -
GI_EX_3mhis[lu]_[d] | 3mhis [d] → 3mhis [lu] | several | - | - | -
SI_EX_3mhis[lu]_[luSI] | 3mhis [lu] → 3mhis [luSI] | several | - | - | -
SI_EX_3mhis[luSI]_[luLI] | 3mhis [luSI] → 3mhis [luLI] | several | - | - | -
LI_EX_3mhis[luLI]_[fe] | 3mhis [luLI] → 3mhis [fe] | several | - | - | -
GI_EX_3mlda[lu]_[d] | 3mlda [d] → 3mlda [lu] | several | - | - | -
SI_EX_3mlda[lu]_[luSI] | 3mlda [lu] → 3mlda [luSI] | several | - | - | -
SI_EX_3mlda[luSI]_[luLI] | 3mlda [luSI] → 3mlda [luLI] | several | - | - | -
LI_EX_3mlda[luLI]_[fe] | 3mlda [luLI] → 3mlda [fe] | several | - | - | -
GI_EX_3mob[lu]_[d] | 3mob [d] → 3mob [lu] | several | - | - | -
SI_EX_3mob[lu]_[luSI] | 3mob [lu] → 3mob [luSI] | several | - | - | -
SI_EX_3mob[luSI]_[luLI] | 3mob [luSI] → 3mob [luLI] | several | - | - | -
LI_EX_3mob[luLI]_[fe] | 3mob [luLI] → 3mob [fe] | several | - | - | -
GI_EX_3mox4hoxm[lu]_[d] | 3mox4hoxm [d] → 3mox4hoxm [lu] | several | - | - | -
GI_EX_3moxtyr[lu]_[d] | 3moxtyr [d] → 3moxtyr [lu] | several | - | - | -
SI_EX_3moxtyr[lu]_[luSI] | 3moxtyr [lu] → 3moxtyr [luSI] | several | - | - | -
SI_EX_3moxtyr[luSI]_[luLI] | 3moxtyr [luSI] → 3moxtyr [luLI] | several | - | - | -
LI_EX_3moxtyr[luLI]_[fe] | 3moxtyr [luLI] → 3moxtyr [fe] | several | - | - | -
GI_EX_3mtp[lu]_[d] | 3mtp [d] → 3mtp [lu] | several | - | - | -
SI_EX_3mtp[lu]_[luSI] | 3mtp [lu] → 3mtp [luSI] | several | - | - | -
SI_EX_3mtp[luSI]_[luLI] | 3mtp [luSI] → 3mtp [luLI] | several | - | - | -
LI_EX_3mtp[luLI]_[fe] | 3mtp [luLI] → 3mtp [fe] | several | - | - | -
GI_EX_3octdec2crn[lu]_[d] | 3octdec2crn [d] → 3octdec2crn [lu] | several | - | - | -
SI_EX_3octdec2crn[lu]_[luSI] | 3octdec2crn [lu] → 3octdec2crn [luSI] | several | - | - | -
GI_EX_3octdeccrn[lu]_[d] | 3octdeccrn [d] → 3octdeccrn [lu] | several | - | - | -
SI_EX_3octdeccrn[lu]_[luSI] | 3octdeccrn [lu] → 3octdeccrn [luSI] | several | - | - | -
GI_EX_3ohglutac[lu]_[d] | 3ohglutac [d] → 3ohglutac [lu] | several | - | - | -
SI_EX_3ohglutac[lu]_[luSI] | 3ohglutac [lu] → 3ohglutac [luSI] | several | - | - | -
SI_EX_3ohglutac[luSI]_[luLI] | 3ohglutac [luSI] → 3ohglutac [luLI] | several | - | - | -
LI_EX_3ohglutac[luLI]_[fe] | 3ohglutac [luLI] → 3ohglutac [fe] | several | - | - | -
GI_EX_3ohsebac[lu]_[d] | 3ohsebac [d] → 3ohsebac [lu] | several | - | - | -
SI_EX_3ohsebac[lu]_[luSI] | 3ohsebac [lu] → 3ohsebac [luSI] | several | - | - | -
SI_EX_3ohsebac[luSI]_[luLI] | 3ohsebac [luSI] → 3ohsebac [luLI] | several | - | - | -
LI_EX_3ohsebac[luLI]_[fe] | 3ohsebac [luLI] → 3ohsebac [fe] | several | - | - | -
GI_EX_3ohsubac[lu]_[d] | 3ohsubac [d] → 3ohsubac [lu] | several | - | - | -
SI_EX_3ohsubac[lu]_[luSI] | 3ohsubac [lu] → 3ohsubac [luSI] | several | - | - | -
SI_EX_3ohsubac[luSI]_[luLI] | 3ohsubac [luSI] → 3ohsubac [luLI] | several | - | - | -
LI_EX_3ohsubac[luLI]_[fe] | 3ohsubac [luLI] → 3ohsubac [fe] | several | - | - | -
GI_EX_3pg[lu]_[d] | 3pg [d] → 3pg [lu] | several | - | - | -
SI_EX_3pg[lu]_[luSI] | 3pg [lu] → 3pg [luSI] | several | - | - | -
SI_EX_3pg[luSI]_[luLI] | 3pg [luSI] → 3pg [luLI] | several | - | - | -
LI_EX_3pg[luLI]_[fe] | 3pg [luLI] → 3pg [fe] | several | - | - | -
GI_EX_3tdcrn[lu]_[d] | 3tdcrn [d] → 3tdcrn [lu] | several | - | - | -
SI_EX_3tdcrn[lu]_[luSI] | 3tdcrn [lu] → 3tdcrn [luSI] | several | - | - | -
GI_EX_3tetd7ecoacrn[lu]_[d] | 3tetd7ecoacrn [d] → 3tetd7ecoacrn [lu] | several | - | - | -
SI_EX_3tetd7ecoacrn[lu]_[luSI] | 3tetd7ecoacrn [lu] → 3tetd7ecoacrn [luSI] | several | - | - | -
GI_EX_3thexddcoacrn[lu]_[d] | 3thexddcoacrn [d] → 3thexddcoacrn [lu] | several | - | - | -
SI_EX_3thexddcoacrn[lu]_[luSI] | 3thexddcoacrn [lu] → 3thexddcoacrn [luSI] | several | - | - | -
GI_EX_3ttetddcoacrn[lu]_[d] | 3ttetddcoacrn [d] → 3ttetddcoacrn [lu] | several | - | - | -
SI_EX_3ttetddcoacrn[lu]_[luSI] | 3ttetddcoacrn [lu] → 3ttetddcoacrn [luSI] | several | - | - | -
GI_EX_3uib[lu]_[d] | 3uib [d] → 3uib [lu] | several | - | - | -
SI_EX_3uib[lu]_[luSI] | 3uib [lu] → 3uib [luSI] | several | - | - | -
SI_EX_3uib[luSI]_[luLI] | 3uib [luSI] → 3uib [luLI] | several | - | - | -
LI_EX_3uib[luLI]_[fe] | 3uib [luLI] → 3uib [fe] | several | - | - | -
GI_EX_3ump[lu]_[d] | 3 UMP C9H11N2O9P [d] → 3 UMP C9H11N2O9P [lu] | several | - | - | -
SI_EX_3ump[lu]_[luSI] | 3 UMP C9H11N2O9P [lu] → 3 UMP C9H11N2O9P [luSI] | several | - | - | -
SI_EX_3ump[luSI]_[luLI] | 3 UMP C9H11N2O9P [luSI] → 3 UMP C9H11N2O9P [luLI] | several | - | - | -
LI_EX_3ump[luLI]_[fe] | 3 UMP C9H11N2O9P [luLI] → 3 UMP C9H11N2O9P [fe] | several | - | - | -
GI_EX_4aabutn[lu]_[d] | 4aabutn [d] → 4aabutn [lu] | several | - | - | -
SI_EX_4aabutn[lu]_[luSI] | 4aabutn [lu] → 4aabutn [luSI] | several | - | - | -
SI_EX_4aabutn[luSI]_[luLI] | 4aabutn [luSI] → 4aabutn [luLI] | several | - | - | -
LI_EX_4aabutn[luLI]_[fe] | 4aabutn [luLI] → 4aabutn [fe] | several | - | - | -
GI_EX_4abutn[lu]_[d] | 4abutn [d] → 4abutn [lu] | several | - | - | -
SI_EX_4abutn[lu]_[luSI] | 4abutn [lu] → 4abutn [luSI] | several | - | - | -
SI_EX_4abutn[luSI]_[luLI] | 4abutn [luSI] → 4abutn [luLI] | several | - | - | -
LI_EX_4abutn[luLI]_[fe] | 4abutn [luLI] → 4abutn [fe] | several | - | - | -
GI_EX_4glu56dihdind[lu]_[d] | 4glu56dihdind [d] → 4glu56dihdind [lu] | several | - | - | -
SI_EX_4glu56dihdind[lu]_[luSI] | 4glu56dihdind [lu] → 4glu56dihdind [luSI] | several | - | - | -
SI_EX_4glu56dihdind[luSI]_[luLI] | 4glu56dihdind [luSI] → 4glu56dihdind [luLI] | several | - | - | -
LI_EX_4glu56dihdind[luLI]_[fe] | 4glu56dihdind [luLI] → 4glu56dihdind [fe] | several | - | - | -
GI_EX_4mop[lu]_[d] | 4mop [d] → 4mop [lu] | several | - | - | -
SI_EX_4mop[lu]_[luSI] | 4mop [lu] → 4mop [luSI] | several | - | - | -
SI_EX_4mop[luSI]_[luLI] | 4mop [luSI] → 4mop [luLI] | several | - | - | -
LI_EX_4mop[luLI]_[fe] | 4mop [luLI] → 4mop [fe] | several | - | - | -
GI_EX_4mptnl[lu]_[d] | 4mptnl [d] → 4mptnl [lu] | several | - | - | -
SI_EX_4mptnl[lu]_[luSI] | 4mptnl [lu] → 4mptnl [luSI] | several | - | - | -
SI_EX_4mptnl[luSI]_[luLI] | 4mptnl [luSI] → 4mptnl [luLI] | several | - | - | -
LI_EX_4mptnl[luLI]_[fe] | 4mptnl [luLI] → 4mptnl [fe] | several | - | - | -
GI_EX_4nph[lu]_[d] | 4nph [d] → 4nph [lu] | several | - | - | -
SI_EX_4nph[lu]_[luSI] | 4nph [lu] → 4nph [luSI] | several | - | - | -
SI_EX_4nph[luSI]_[luLI] | 4nph [luSI] → 4nph [luLI] | several | - | - | -
LI_EX_4nph[luLI]_[fe] | 4nph [luLI] → 4nph [fe] | several | - | - | -
GI_EX_4ohbut[lu]_[d] | 4ohbut [d] → 4ohbut [lu] | several | - | - | -
SI_EX_4ohbut[lu]_[luSI] | 4ohbut [lu] → 4ohbut [luSI] | several | - | - | -
SI_EX_4ohbut[luSI]_[luLI] | 4ohbut [luSI] → 4ohbut [luLI] | several | - | - | -
LI_EX_4ohbut[luLI]_[fe] | 4ohbut [luLI] → 4ohbut [fe] | several | - | - | -
GI_EX_4pyrdx[lu]_[d] | 4pyrdx [d] → 4pyrdx [lu] | several | - | - | -
SI_EX_4pyrdx[lu]_[luSI] | 4pyrdx [lu] → 4pyrdx [luSI] | several | - | - | -
SI_EX_4pyrdx[luSI]_[luLI] | 4pyrdx [luSI] → 4pyrdx [luLI] | several | - | - | -
LI_EX_4pyrdx[luLI]_[fe] | 4pyrdx [luLI] → 4pyrdx [fe] | several | - | - | -
GI_EX_4tmeabutn[lu]_[d] | 4tmeabutn [d] → 4tmeabutn [lu] | several | - | - | -
SI_EX_4tmeabutn[lu]_[luSI] | 4tmeabutn [lu] → 4tmeabutn [luSI] | several | - | - | -
SI_EX_4tmeabutn[luSI]_[luLI] | 4tmeabutn [luSI] → 4tmeabutn [luLI] | several | - | - | -
LI_EX_4tmeabutn[luLI]_[fe] | 4tmeabutn [luLI] → 4tmeabutn [fe] | several | - | - | -
GI_EX_56dthm[lu]_[d] | 56dthm [d] → 56dthm [lu] | several | - | - | -
SI_EX_56dthm[lu]_[luSI] | 56dthm [lu] → 56dthm [luSI] | several | - | - | -
SI_EX_56dthm[luSI]_[luLI] | 56dthm [luSI] → 56dthm [luLI] | several | - | - | -
LI_EX_56dthm[luLI]_[fe] | 56dthm [luLI] → 56dthm [fe] | several | - | - | -
GI_EX_56dura[lu]_[d] | 56dura [d] → 56dura [lu] | several | - | - | -
SI_EX_56dura[lu]_[luSI] | 56dura [lu] → 56dura [luSI] | several | - | - | -
SI_EX_56dura[luSI]_[luLI] | 56dura [luSI] → 56dura [luLI] | several | - | - | -
LI_EX_56dura[luLI]_[fe] | 56dura [luLI] → 56dura [fe] | several | - | - | -
GI_EX_5a2opntn[lu]_[d] | 5a2opntn [d] → 5a2opntn [lu] | several | - | - | -
SI_EX_5a2opntn[lu]_[luSI] | 5a2opntn [lu] → 5a2opntn [luSI] | several | - | - | -
SI_EX_5a2opntn[luSI]_[luLI] | 5a2opntn [luSI] → 5a2opntn [luLI] | several | - | - | -
LI_EX_5a2opntn[luLI]_[fe] | 5a2opntn [luLI] → 5a2opntn [fe] | several | - | - | -
GI_EX_5adtststeroneglc[lu]_[d] | 5adtststeroneglc [d] → 5adtststeroneglc [lu] | several | - | - | -
SI_EX_5adtststeroneglc[lu]_[luSI] | 5adtststeroneglc [lu] → 5adtststeroneglc [luSI] | several | - | - | -
SI_EX_5adtststeroneglc[luSI]_[luLI] | 5adtststeroneglc [luSI] → 5adtststeroneglc [luLI] | several | - | - | -
LI_EX_5adtststeroneglc[luLI]_[fe] | 5adtststeroneglc [luLI] → 5adtststeroneglc [fe] | several | - | - | -
GI_EX_5adtststerones[lu]_[d] | 5adtststerones [d] → 5adtststerones [lu] | several | - | - | -
SI_EX_5adtststerones[lu]_[luSI] | 5adtststerones [lu] → 5adtststerones [luSI] | several | - | - | -
SI_EX_5adtststerones[luSI]_[luLI] | 5adtststerones [luSI] → 5adtststerones [luLI] | several | - | - | -
LI_EX_5adtststerones[luLI]_[fe] | 5adtststerones [luLI] → 5adtststerones [fe] | several | - | - | -
GI_EX_5aop[lu]_[d] | 5aop [d] → 5aop [lu] | several | - | - | -
SI_EX_5aop[lu]_[luSI] | 5aop [lu] → 5aop [luSI] | several | - | - | -
SI_EX_5aop[luSI]_[luLI] | 5aop [luSI] → 5aop [luLI] | several | - | - | -
LI_EX_5aop[luLI]_[fe] | 5aop [luLI] → 5aop [fe] | several | - | - | -
GI_EX_5cysdopa[lu]_[d] | 5cysdopa [d] → 5cysdopa [lu] | several | - | - | -
SI_EX_5cysdopa[lu]_[luSI] | 5cysdopa [lu] → 5cysdopa [luSI] | several | - | - | -
SI_EX_5cysdopa[luSI]_[luLI] | 5cysdopa [luSI] → 5cysdopa [luLI] | several | - | - | -
LI_EX_5cysdopa[luLI]_[fe] | 5cysdopa [luLI] → 5cysdopa [fe] | several | - | - | -
GI_EX_5cysgly34dhphe[lu]_[d] | 5cysgly34dhphe [d] → 5cysgly34dhphe [lu] | several | - | - | -
SI_EX_5cysgly34dhphe[lu]_[luSI] | 5cysgly34dhphe [lu] → 5cysgly34dhphe [luSI] | several | - | - | -
SI_EX_5cysgly34dhphe[luSI]_[luLI] | 5cysgly34dhphe [luSI] → 5cysgly34dhphe [luLI] | several | - | - | -
LI_EX_5cysgly34dhphe[luLI]_[fe] | 5cysgly34dhphe [luLI] → 5cysgly34dhphe [fe] | several | - | - | -
GI_EX_5dhf[lu]_[d] | 5dhf [d] → 5dhf [lu] | several | - | - | -
SI_EX_5dhf[lu]_[luSI] | 5dhf [lu] → 5dhf [luSI] | several | - | - | -
SI_EX_5dhf[luSI]_[luLI] | 5dhf [luSI] → 5dhf [luLI] | several | - | - | -
LI_EX_5dhf[luLI]_[fe] | 5dhf [luLI] → 5dhf [fe] | several | - | - | -
GI_EX_5eipenc[lu]_[d] | 5eipenc [d] → 5eipenc [lu] | several | - | - | -
SI_EX_5eipenc[lu]_[luSI] | 5eipenc [lu] → 5eipenc [luSI] | several | - | - | -
SI_EX_5eipenc[luSI]_[luLI] | 5eipenc [luSI] → 5eipenc [luLI] | several | - | - | -
LI_EX_5eipenc[luLI]_[fe] | 5eipenc [luLI] → 5eipenc [fe] | several | - | - | -
GI_EX_5hoxindoa[lu]_[d] | 5hoxindoa [d] → 5hoxindoa [lu] | several | - | - | -
SI_EX_5hoxindoa[lu]_[luSI] | 5hoxindoa [lu] → 5hoxindoa [luSI] | several | - | - | -
SI_EX_5hoxindoa[luSI]_[luLI] | 5hoxindoa [luSI] → 5hoxindoa [luLI] | several | - | - | -
LI_EX_5hoxindoa[luLI]_[fe] | 5hoxindoa [luLI] → 5hoxindoa [fe] | several | - | - | -
GI_EX_5htrp[lu]_[d] | 5htrp [d] → 5htrp [lu] | several | - | - | -
SI_EX_5htrp[lu]_[luSI] | 5htrp [lu] → 5htrp [luSI] | several | - | - | -
SI_EX_5htrp[luSI]_[luLI] | 5htrp [luSI] → 5htrp [luLI] | several | - | - | -
LI_EX_5htrp[luLI]_[fe] | 5htrp [luLI] → 5htrp [fe] | several | - | - | -
GI_EX_5mta[lu]_[d] | 5mta [d] → 5mta [lu] | several | - | - | -
SI_EX_5mta[lu]_[luSI] | 5mta [lu] → 5mta [luSI] | several | - | - | -
SI_EX_5mta[luSI]_[luLI] | 5mta [luSI] → 5mta [luLI] | several | - | - | -
LI_EX_5mta[luLI]_[fe] | 5mta [luLI] → 5mta [fe] | several | - | - | -
GI_EX_5ohhexa[lu]_[d] | 5ohhexa [d] → 5ohhexa [lu] | several | - | - | -
SI_EX_5ohhexa[lu]_[luSI] | 5ohhexa [lu] → 5ohhexa [luSI] | several | - | - | -
SI_EX_5ohhexa[luSI]_[luLI] | 5ohhexa [luSI] → 5ohhexa [luLI] | several | - | - | -
LI_EX_5ohhexa[luLI]_[fe] | 5ohhexa [luLI] → 5ohhexa [fe] | several | - | - | -
GI_EX_5thf[lu]_[d] | 5thf [d] → 5thf [lu] | several | - | - | -
SI_EX_5thf[lu]_[luSI] | 5thf [lu] → 5thf [luSI] | several | - | - | -
SI_EX_5thf[luSI]_[luLI] | 5thf [luSI] → 5thf [luLI] | several | - | - | -
LI_EX_5thf[luLI]_[fe] | 5thf [luLI] → 5thf [fe] | several | - | - | -
Colon_EX_5thf[luC]_[luLI] | Colon_5thf [luC] ⇌ 5thf [luLI] | several | - | - | -
GI_EX_6dhf[lu]_[d] | 6dhf [d] → 6dhf [lu] | several | - | - | -
SI_EX_6dhf[lu]_[luSI] | 6dhf [lu] → 6dhf [luSI] | several | - | - | -
SI_EX_6dhf[luSI]_[luLI] | 6dhf [luSI] → 6dhf [luLI] | several | - | - | -
LI_EX_6dhf[luLI]_[fe] | 6dhf [luLI] → 6dhf [fe] | several | - | - | -
GI_EX_6thf[lu]_[d] | 6thf [d] → 6thf [lu] | several | - | - | -
SI_EX_6thf[lu]_[luSI] | 6thf [lu] → 6thf [luSI] | several | - | - | -
SI_EX_6thf[luSI]_[luLI] | 6thf [luSI] → 6thf [luLI] | several | - | - | -
LI_EX_6thf[luLI]_[fe] | 6thf [luLI] → 6thf [fe] | several | - | - | -
Colon_EX_6thf[luC]_[luLI] | Colon_6thf [luC] ⇌ 6thf [luLI] | several | - | - | -
GI_EX_7dhf[lu]_[d] | 7dhf [d] → 7dhf [lu] | several | - | - | -
SI_EX_7dhf[lu]_[luSI] | 7dhf [lu] → 7dhf [luSI] | several | - | - | -
SI_EX_7dhf[luSI]_[luLI] | 7dhf [luSI] → 7dhf [luLI] | several | - | - | -
LI_EX_7dhf[luLI]_[fe] | 7dhf [luLI] → 7dhf [fe] | several | - | - | -
GI_EX_7ohocata[lu]_[d] | 7ohocata [d] → 7ohocata [lu] | several | - | - | -
SI_EX_7ohocata[lu]_[luSI] | 7ohocata [lu] → 7ohocata [luSI] | several | - | - | -
SI_EX_7ohocata[luSI]_[luLI] | 7ohocata [luSI] → 7ohocata [luLI] | several | - | - | -
LI_EX_7ohocata[luLI]_[fe] | 7ohocata [luLI] → 7ohocata [fe] | several | - | - | -
GI_EX_9_cis_retfa[lu]_[d] | 9_cis_retfa [d] → 9_cis_retfa [lu] | several | - | - | -
SI_EX_9_cis_retfa[lu]_[luSI] | 9_cis_retfa [lu] → 9_cis_retfa [luSI] | several | - | - | -
SI_EX_9_cis_retfa[luSI]_[luLI] | 9_cis_retfa [luSI] → 9_cis_retfa [luLI] | several | - | - | -
LI_EX_9_cis_retfa[luLI]_[fe] | 9_cis_retfa [luLI] → 9_cis_retfa [fe] | several | - | - | -
GI_EX_C02356[lu]_[d] | C02356 [d] → C02356 [lu] | several | - | - | -
SI_EX_C02356[lu]_[luSI] | C02356 [lu] → C02356 [luSI] | several | - | - | -
SI_EX_C02356[luSI]_[luLI] | C02356 [luSI] → C02356 [luLI] | several | - | - | -
LI_EX_C02356[luLI]_[fe] | C02356 [luLI] → C02356 [fe] | several | - | - | -
GI_EX_C02470[lu]_[d] | C02470 [d] → C02470 [lu] | several | - | - | -
SI_EX_C02470[lu]_[luSI] | C02470 [lu] → C02470 [luSI] | several | - | - | -
SI_EX_C02470[luSI]_[luLI] | C02470 [luSI] → C02470 [luLI] | several | - | - | -
LI_EX_C02470[luLI]_[fe] | C02470 [luLI] → C02470 [fe] | several | - | - | -
GI_EX_C02712[lu]_[d] | C02712 [d] → C02712 [lu] | several | - | - | -
SI_EX_C02712[lu]_[luSI] | C02712 [lu] → C02712 [luSI] | several | - | - | -
SI_EX_C02712[luSI]_[luLI] | C02712 [luSI] → C02712 [luLI] | several | - | - | -
LI_EX_C02712[luLI]_[fe] | C02712 [luLI] → C02712 [fe] | several | - | - | -
GI_EX_C04717[lu]_[d] | C04717 [d] → C04717 [lu] | several | - | - | -
SI_EX_C04717[lu]_[luSI] | C04717 [lu] → C04717 [luSI] | several | - | - | -
SI_EX_C04717[luSI]_[luLI] | C04717 [luSI] → C04717 [luLI] | several | - | - | -
LI_EX_C04717[luLI]_[fe] | C04717 [luLI] → C04717 [fe] | several | - | - | -
GI_EX_C04849[lu]_[d] | C04849 [d] → C04849 [lu] | several | - | - | -
SI_EX_C04849[lu]_[luSI] | C04849 [lu] → C04849 [luSI] | several | - | - | -
GI_EX_C05298[lu]_[d] | C05298 [d] → C05298 [lu] | several | - | - | -
SI_EX_C05298[lu]_[luSI] | C05298 [lu] → C05298 [luSI] | several | - | - | -

Subsystem: Transport